Cylindrospermopsis_raciborskii_CS-505_net_KBase_model (jackmeersman/ComputationalBiologyResearch): Phenylalanine metabolism
Organism: Cylindrospermopsis raciborskii
6 reactions and 6 genes.
The model file names no subsystems; reactions are grouped by the subsystem or pathway that their identifiers have in BiGG, VMH, KEGG or MetaCyc, so a group may be only a fragment of its pathway.

reaction | equation | compartment | EC | gene rule | PMID
rxn00171_c0: acetaldehyde:NAD+ oxidoreductase (CoA-acetylating) | NAD + CoA + Acetaldehyde ⇌ NADH + Acetyl-CoA + H+ | cytosol_0 | 1.2.1.10 | kb|g.2127.peg.2076 | -
rxn01895_c0: 2 Hydroxy 6 oxonona 2 4 diene 1 9 dioate succinylhydrolase | H2O + 2-Hydroxy-6-oxonona-2,4-diene-1,9-dioate → Succinate + H+ + Oxopent-4-enoate | cytosol_0 | 3.7.1.-, 3.7.1.14 | kb|g.2127.peg.2730 or kb|g.2127.peg.1591 | -
rxn00497_c0: L phenylalanine carboxy lyase phenylethylamine forming | L-Phenylalanine + H+ → CO2 + Phenethylamine | cytosol_0 | 4.1.1.28, 4.1.1.53 | kb|g.2127.peg.830 | -
rxn04604_c0: 2-hydroxy-6-ketononotrienedioate hydrolase | H2O + 2-Hydroxy-6-ketononatrienedioate → H+ + Fumarate + Oxopent-4-enoate | cytosol_0 | 3.7.1.-, 3.7.1.14 | kb|g.2127.peg.1591 or kb|g.2127.peg.2730 | -
rxn00493_c0: L-Phenylalanine:2-oxoglutarate aminotransferase | 2-Oxoglutarate + L-Phenylalanine ⇌ L-Glutamate + Phenylpyruvate | cytosol_0 | 2.6.1.1, 2.6.1.5, 2.6.1.57 | kb|g.2127.peg.197 | -
rxn00999_c0: Phenylpyruvate:oxygen oxidoreductase (hydroxylating,decarboxylating) | O2 + Phenylpyruvate → CO2 + 2-Hydroxyphenylacetate | cytosol_0 | 1.13.11.27 | ((kb|g.2127.peg.540)) or ((kb|g.2127.peg.540)) | -